iHL622 (Lactobacillus_reuteri_MM41A_GEM): Methylglyoxal Metabolism
Organism: Limosilactobacillus reuteri MM4-1A
3 reactions and 5 genes.
The model file names no subsystems; reactions are grouped by the subsystem or pathway that their identifiers have in BiGG, VMH, KEGG or MetaCyc, so a group may be only a fragment of its pathway.

1. Methylglyoxal synthase (MGSA), EC 4.2.3.3
   Dihydroxyacetone phosphate => Methylglyoxal + Phosphate  (cytosol)
   Genes: check_rea_notes_for_genes_missing
   Rhea 17939, 17938; KEGG R01016; MetaNetX MNXR101551

2. Aldose reductase (methylglyoxal) (ALR2), EC 1.1.1.-
   H+ + Methylglyoxal + NADPH => Acetol cytosol + NADP+  (cytosol)
   Genes: (MBLCLPDI_01445 or MBLCLPDI_02063 or MBLCLPDI_02063 or MBLCLPDI_01390) or MBLCLPDI_02000
   Rhea 27986, 27987; KEGG R02528; MetaNetX MNXR95788

3. Aldose reductase (methylglyoxal) (nadh) (ALR2x)
   H+ + Methylglyoxal + NADH => Acetol cytosol + NAD+  (cytosol)
   Genes: MBLCLPDI_01390

Genes: MBLCLPDI_01445, MBLCLPDI_02063, MBLCLPDI_01390, MBLCLPDI_02000, check_rea_notes_for_genes_missing